Pathway: Pyrimidine metabolism - Corynebacterium pseudotuberculosis 1002
KEGG pathway cpk00240
Organism: Corynebacterium pseudotuberculosis 1002 (Prokaryotes > Bacteria > Actinomycetota > Corynebacterium)
Derived from the reference map by orthology, which does not show that the pathway is active here.
Class: Metabolism > Nucleotide metabolism

[Pyrimidine deoxyribonucleotide biosynthesis, UDP => dTTP (module M00938, complete in this genome)]
1) UDP => dUDP. dUDP + Thioredoxin disulfide + H2O <=> Thioredoxin + UDP (R02018, EC 1.17.4.1). Catalysed by ribonucleoside-diphosphate reductase alpha chain: nrdE (CP1002_04715); ribonucleoside-diphosphate reductase beta chain: nrdF (CP1002_04405), nrdF (CP1002_04725).
2) dUDP <=> dUTP. ATP + dUDP <=> ADP + dUTP (R02331, EC 2.7.4.6). Catalysed by nucleoside-diphosphate kinase: CP1002_05140.
3) dUTP => dUMP. dUTP + H2O <=> dUMP + Diphosphate (R02100, EC 3.6.1.23). Catalysed by dUTP diphosphatase: CP1002_07065.
4) dUMP => dTMP. dUMP + 5,10-Methylenetetrahydrofolate <=> Dihydrofolate + dTMP (R02101, EC 2.1.1.45). Catalysed by thymidylate synthase: CP1002_09950. Alternatively: 5,10-Methylenetetrahydrofolate + dUMP + NADPH + H+ <=> Tetrahydrofolate + dTMP + NADP+ (R06613, EC 2.1.1.148). Catalysed by thymidylate synthase (FAD): CP1002_06750.
5) dTMP => dTDP. ATP + dTMP <=> ADP + dTDP (R02094, EC 2.7.4.9). Catalysed by dTMP kinase: CP1002_02590.
6) dTDP <=> dTTP. ATP + dTDP <=> ADP + dTTP (R02093, EC 2.7.4.6). Catalysed by nucleoside-diphosphate kinase: CP1002_05140.

[Deoxyribonucleotide biosynthesis, ADP/GDP/CDP/UDP => dATP/dGTP/dCTP/dUTP (module M00053, complete in this genome)]
1) ADP => dADP. dADP + Thioredoxin disulfide + H2O <=> Thioredoxin + ADP (R02017, EC 1.17.4.1). Catalysed by ribonucleoside-diphosphate reductase alpha chain: nrdE; ribonucleoside-diphosphate reductase beta chain: nrdF.
2) dADP => dATP. ATP + dADP <=> ADP + dATP (R01137, EC 2.7.4.6). Catalysed by nucleoside-diphosphate kinase: CP1002_05140.
3) New starting compound: GDP => dGDP. dGDP + Thioredoxin disulfide + H2O <=> GDP + Thioredoxin (R02019, EC 1.17.4.1). Catalysed by ribonucleoside-diphosphate reductase alpha chain: nrdE; ribonucleoside-diphosphate reductase beta chain: nrdF.
4) dGDP => dGTP. ATP + dGDP <=> ADP + dGTP (R01857, EC 2.7.4.6). Catalysed by nucleoside-diphosphate kinase: CP1002_05140.
5) New starting compound: CDP => dCDP. dCDP + Thioredoxin disulfide + H2O <=> Thioredoxin + CDP (R02024, EC 1.17.4.1). Catalysed by ribonucleoside-diphosphate reductase alpha chain: nrdE; ribonucleoside-diphosphate reductase beta chain: nrdF.
6) dCDP <=> dCTP. ATP + dCDP <=> ADP + dCTP (R02326, EC 2.7.4.6). Catalysed by nucleoside-diphosphate kinase: CP1002_05140.
7) New starting compound: UDP => dUDP. Reaction R02018 (nrdE, nrdF), as in step 1 of module M00938.
8) dUDP <=> dUTP. Reaction R02331 (CP1002_05140), as in step 2 of module M00938.

[De novo pyrimidine biosynthesis, glutamine (+ PRPP) => UMP (module M00051, partly present)]
1) L-Glutamine => Carbamoyl phosphate. 2 ATP + L-Glutamine + HCO3- + H2O <=> 2 ADP + Orthophosphate + L-Glutamate + Carbamoyl phosphate (R00575, EC 6.3.5.5). Catalysed by carbamoyl-phosphate synthase large subunit: carB (CP1002_07450); carbamoyl-phosphate synthase small subunit: carA (CP1002_07445).
2) Carbamoyl phosphate => N-Carbamoyl-L-aspartate. Carbamoyl phosphate + L-Aspartate <=> Orthophosphate + N-Carbamoyl-L-aspartate (R01397, EC 2.1.3.2). Catalysed by aspartate carbamoyltransferase catalytic subunit: CP1002_07435.
3) N-Carbamoyl-L-aspartate <=> (S)-Dihydroorotate. (S)-Dihydroorotate + H2O <=> N-Carbamoyl-L-aspartate (R01993, EC 3.5.2.3). Catalysed by dihydroorotase: CP1002_07440.
4) (S)-Dihydroorotate <=> Orotate. (S)-Dihydroorotate + Quinone <=> Orotate + Hydroquinone (R01868, EC 1.3.5.2). Catalysed by dihydroorotate dehydrogenase: CP1002_07830.
5) Orotate + 5-Phospho-alpha-D-ribose 1-diphosphate <=> Orotidine 5'-phosphate. Orotidine 5'-phosphate + Diphosphate <=> Orotate + 5-Phospho-alpha-D-ribose 1-diphosphate (R01870, EC 2.4.2.10). Catalysed by orotate phosphoribosyltransferase: CP1002_03720.
6) Orotidine 5'-phosphate => UMP. Orotidine 5'-phosphate <=> UMP + CO2 (R00965, EC 4.1.1.23). Catalysed by orotidine-5'-phosphate decarboxylase: pyrF (CP1002_07455).

[Pyrimidine ribonucleotide biosynthesis, UMP => UDP/UTP,CDP/CTP (module M00052, partly present)]
1) UMP <=> UDP. ATP + UMP <=> ADP + UDP (R00158, EC 2.7.4.22). Catalysed by uridylate kinase: CP1002_06540.
2) UDP <=> UTP. ATP + UDP <=> ADP + UTP (R00156, EC 2.7.4.6). Catalysed by nucleoside-diphosphate kinase: CP1002_05140.
3) UTP => CTP. Reaction R00571 or R00573. No gene is listed for this step.
4) CTP <=> CDP. ATP + CDP <=> ADP + CTP (R00570, EC 2.7.4.6). Catalysed by nucleoside-diphosphate kinase: CP1002_05140.

[Further reactions]
Uracil => UMP. UMP + Diphosphate <=> Uracil + 5-Phospho-alpha-D-ribose 1-diphosphate (R00966, EC 2.4.2.9). Catalysed by uracil phosphoribosyltransferase: CP1002_02380; pyrimidine operon attenuation protein / uracil phosphoribosyltransferase: pyrR (CP1002_07430).
UMP => Uridine. UMP + H2O <=> Uridine + Orthophosphate (R00963, EC 3.1.3.5). Catalysed by 5'-nucleotidase: CP1002_05580.
Uridine => Uracil. Uridine + H2O <=> Uracil + D-Ribose (R01080, EC 3.2.2.3). Catalysed by inosine/uridine nucleosidase: CP1002_04160.
dUMP => dUDP. ATP + dUMP <=> ADP + dUDP (R02098, EC 2.7.4.9). Catalysed by dTMP kinase: CP1002_02590.
dUMP => Deoxyuridine. dUMP + H2O <=> Deoxyuridine + Orthophosphate (R02102, EC 3.1.3.5). Catalysed by 5'-nucleotidase: CP1002_05580.
Deoxyuridine <=> Uracil. Deoxyuridine + Orthophosphate <=> Uracil + 2-Deoxy-D-ribose 1-phosphate (R02484, EC 2.4.2.4). Catalysed by thymidine phosphorylase: CP1002_03090.
dTMP => Thymidine. dTMP + H2O <=> Thymidine + Orthophosphate (R01569, EC 3.1.3.5). Catalysed by 5'-nucleotidase: CP1002_05580.
Thymidine <=> Thymine + 2-Deoxy-D-ribose 1-phosphate. Thymidine + Orthophosphate <=> Thymine + 2-Deoxy-D-ribose 1-phosphate (R01570, EC 2.4.2.4). Catalysed by thymidine phosphorylase: CP1002_03090.
dTTP => dTMP. dTTP + H2O <=> dTMP + Diphosphate (R11323, EC 3.6.1.-). Catalysed by nucleoside triphosphate pyrophosphatase: CP1002_02445.
UTP => UMP. UTP + H2O <=> UMP + Diphosphate (R00662, EC 3.6.1.-). Catalysed by nucleoside triphosphate pyrophosphatase: CP1002_02445.
UTP => dUTP. UTP + Formate <=> dUTP + CO2 + H2O (R11635, EC 1.1.98.6). Catalysed by ribonucleoside-triphosphate reductase (formate): CP1002_01710.
CTP => CMP. CTP + H2O <=> CMP + Diphosphate (R00515, EC 3.6.1.-). Catalysed by nucleoside triphosphate pyrophosphatase: CP1002_02445.
CMP => Cytidine. CMP + H2O <=> Cytidine + Orthophosphate (R00511, EC 3.1.3.5). Catalysed by 5'-nucleotidase: CP1002_05580.
CMP <=> CDP. ATP + CMP <=> ADP + CDP (R00512, EC 2.7.4.25). Catalysed by CMP/dCMP kinase: CP1002_08215.
dCMP => Deoxycytidine. dCMP + H2O <=> Deoxycytidine + Orthophosphate (R01664, EC 3.1.3.5). Catalysed by 5'-nucleotidase: CP1002_05580.
dCMP <=> dCDP. ATP + dCMP <=> ADP + dCDP (R01665, EC 2.7.4.25). Catalysed by CMP/dCMP kinase: CP1002_08215.
2'-Deoxy-5-hydroxymethylcytidine-5'-diphosphate => 2'-Deoxy-5-hydroxymethylcytidine-5'-triphosphate. 2'-Deoxy-5-hydroxymethylcytidine-5'-diphosphate + ATP <=> 2'-Deoxy-5-hydroxymethylcytidine-5'-triphosphate + ADP (R00139, EC 2.7.4.6). Catalysed by nucleoside-diphosphate kinase: CP1002_05140.
Deoxycytidine => Deoxyuridine. Deoxycytidine + H2O <=> Deoxyuridine + Ammonia (R02485, EC 3.5.4.5). Catalysed by cytidine deaminase: CP1002_03095.
dCTP => dUTP. dCTP + H2O <=> dUTP + Ammonia (R02325, EC 3.5.4.13). Catalysed by dCTP deaminase: CP1002_03390.
Cytidine => Uridine. Cytidine + H2O <=> Uridine + Ammonia (R01878, EC 3.5.4.5). Catalysed by cytidine deaminase: CP1002_03095.
CTP => dCTP. CTP + Formate <=> dCTP + CO2 + H2O (R11636, EC 1.1.98.6). Catalysed by ribonucleoside-triphosphate reductase (formate): CP1002_01710.

[Modules complete in this genome]
Deoxyribonucleotide biosynthesis, ADP/GDP/CDP/UDP => dATP/dGTP/dCTP/dUTP (M00053)
Pyrimidine deoxyribonucleotide biosynthesis, UDP => dTTP (M00938)
